997873.77 (emmamglass/PATHGENN): Arginine and proline metabolism
Organism: Bacteroides caccae CL03T12C61
29 reactions and 27 genes.
The model file names no subsystems; reactions are grouped by the subsystem or pathway that their identifiers have in BiGG, VMH, KEGG or MetaCyc, so a group may be only a fragment of its pathway.
The model names genes by KEGG entries, such as bcac:CGC64_04580. These are probably homologs, not this organism's own genes.

1. ARGDC (rxn35371_c), EC 4.1.1.19
   L-Arginine + H+ <=> CO2 + Agmatine  (cytosol)
   Genes: bcac:CGC64_04580

2. Agmatinase (rxn33452_c), EC 3.5.3.11
   H2O + Agmatine => Urea + Putrescine  (cytosol)
   Genes: chy:CHY_0471

3. Acetyl-Coa:Putrescine N-Acetyltransferase (rxn00855_c), EC 2.3.1.57
   Putrescine + Acetyl-CoA => N-Acetylputrescine + CoA + H+  (cytosol)
   Genes: mfa:Mfla_0941 or bcac:CGC64_11765

4. AGMATINE-DEIMINASE-RXN (rxn30602_c), EC 3.5.3.12
   H2O + Agmatine => NH3 + N-Carbamoylputrescine  (cytosol)
   Genes: bcac:CGC64_13605

5. N-Carbamoylputrescine amidohydrolase (rxn00853_c), EC 3.5.1.53
   N-Carbamoylputrescine + H2O + 2 H+ => CO2 + NH3 + Putrescine  (cytosol)
   Genes: bcac:CGC64_13600

6. ACETYLGLUTKIN-RXN (rxn30332_c), EC 2.7.2.8
   N-Acetyl-L-glutamate + ATP <=> n-acetylglutamyl-phosphate + ADP  (cytosol)
   Genes: bcac:CGC64_04585

7. N-Acetyl-G-Glutamyl-Phosphate Reductase, Irreversible, Mitochondrial (rxn30339_c), EC 1.2.1.38
   NADPH + H+ + n-acetylglutamyl-phosphate <=> 2-Acetamido-5-oxopentanoate + NADP + Phosphate  (cytosol)
   Genes: bcac:CGC64_05695

8. 2-N-acetyl-L-ornithine:2-oxoglutarate 5-aminotransferase (rxn30089_c), EC 2.6.1.11
   N-Acetylornithine + 2-Oxoglutarate <=> L-Glutamate + 2-Acetamido-5-oxopentanoate  (cytosol)
   Genes: bcac:CGC64_05690

9. ATP-L-glutamate 5-phosphotransferase (rxn38123_c), EC 2.7.2.11
   ATP + L-Glutamate <=> L-Glutamyl 5-phosphate + ADP  (cytosol)
   Genes: bcac:CGC64_05475

10. Glutamate-5-Semialdehyde Dehydrogenase, Glyoxysome (rxn34567_c), EC 1.2.1.41
   NADPH + H+ + L-Glutamyl 5-phosphate => L-Glutamate5-semialdehyde + NADP + Phosphate  (cytosol)
   Genes: bcac:CGC64_05470

11. L-Glutamate 5-semialdehyde:NAD+ oxidoreductase (rxn33820_c), EC 1.2.1.88, 1.5.1.12
   H2O + NAD + L-Glutamate5-semialdehyde <=> NADH + L-Glutamate + 2 H+  (cytosol)
   Genes: bcac:CGC64_03250

12. L-erythro-4-Hydroxyglutamate:2-oxoglutarate aminotransferase (rxn32253_c), EC 2.6.1.1, 2.6.1.23
   (2S,4R)-2-amino-4-hydroxypentanedioate + 2-Oxoglutarate <=> (2R)-2-hydroxy-4-oxopentanedioate + L-Glutamate  (cytosol)
   Genes: bcac:CGC64_00870 or bcac:CGC64_15705 or metf:CFE53_03530

13. rxn05124 (rxn05124_c), EC 1.4.3.-, 1.4.3.M3
   gamma-L-Glutamylputrescine + H2O + O2 => gamma-glutamyl-gamma-butyraldehyde + NH3 + H2O2  (cytosol)
   Genes: bcoh:BC6307_06830

14. carboxyspermidine carboxy-lyase (spermidine-forming) (rxn15949_c), EC 4.1.1.-, 4.1.1.96
   (2S)-2-amino-5-[(3-aminopropyl)amino]pentanoate + H+ => Spermidine + CO2  (cytosol)
   Genes: bcac:CGC64_12425

15. carboxynorspermidine carboxy-lyase (norspermidine-forming) (rxn15950_c), EC 4.1.1.-, 4.1.1.96
   (2S)-2-amino-4-[(3-aminopropyl)amino]butanoate + H+ => Bis(3-aminopropyl)amine + CO2  (cytosol)
   Genes: bcac:CGC64_12425

16. HPROa (rxn30397_c), EC 1.5.1.2
   trans-4-Hydroxy-L-proline + NAD <=> 3-Hydroxy-L-1-pyrroline-5-carboxylate + NADH + 2 H+  (cytosol)
   Genes: bcac:CGC64_05685

17. L-hydroxyproline dehydrogenase (NADP) (rxn30398_c), EC 1.5.1.2
   NADP + trans-4-Hydroxy-L-proline <=> NADPH + 2 H+ + 3-Hydroxy-L-1-pyrroline-5-carboxylate  (cytosol)
   Genes: bcac:CGC64_05685

18. N-acetyl-L-citrulline amidohydrolase (rxn28377_c), EC 3.5.1.16
   N-Acetyl-L-citrulline + H2O <=> Acetate + Citrulline  (cytosol)
   Genes: bcac:CGC64_05005

19. 2-N-acetyl-L-ornithine amidohydrolase (rxn30596_c), EC 3.5.1.14, 3.5.1.16
   H2O + N-Acetylornithine <=> Acetate + Ornithine  (cytosol)
   Genes: bcac:CGC64_05005

20. L-Ornithine Ammonia-Lyase (Cyclizing; L-Proline-Forming) (rxn00471_c), EC 4.3.1.12
   Ornithine => L-Proline + NH3  (cytosol)
   Genes: lib:E4T55_13080

21. Proline Racemase (rxn00933_c), EC 5.1.1.4
   L-Proline => D-Proline  (cytosol)
   Genes: apra:G3A50_21160

22. 1-pyrroline-5-carboxylate reductase (rxn38909_c), EC 1.5.1.2
   NADP + L-Proline <=> 1-Pyrroline-5-carboxylate + NADPH + 2 H+  (cytosol)
   Genes: bcac:CGC64_05685

23. 1-pyrroline-5-carboxylate reductase (rxn38910_c), EC 1.5.1.2
   NAD + L-Proline <=> NADH + 2 H+ + 1-Pyrroline-5-carboxylate  (cytosol)
   Genes: bcac:CGC64_05685

24. L-erythro-4-Hydroxyglutamate:NAD+ oxidoreductase (rxn03424_c), EC 1.5.1.12, 1.5.99.8
   4-Hydroxy-L-glutamate + NADH + 2 H+ <=> L-4-Hydroxyglutamatesemialdehyde + H2O + NAD  (cytosol)
   Genes: bcac:CGC64_03250

25. Creatinine iminohydrolase (rxn02090_c), EC 3.5.4.1, 3.5.4.21
   Creatinine + H2O + H+ <=> N-Methylhydantoin + NH3  (cytosol)
   Genes: loki:Lokiarch_40350

26. 4-Guanidinobutanamide amidohydrolase (rxn38142_c), EC 3.5.1.4
   4-Guanidinobutanamide + H2O => 4-Guanidinobutanoate + NH3  (cytosol)
   Genes: lagg:B0E33_10030 or vei:Veis_0353

27. carbamoyl-phosphate:N2-succinyl-L-ornithine carbamoyltransferase (rxn14372_c), EC 2.1.3.11
   N2-Succinyl-L-ornithine + Carbamoylphosphate => N-Succinyl-L-citrulline + Phosphate + H+  (cytosol)
   Genes: bcac:CGC64_05465

28. Urea-1-carboxylate amidohydrolase (rxn00002_c), EC 3.5.1.54
   Allophanate + H2O + 3 H+ => 2 CO2 + 2 NH3  (cytosol)
   Genes: ndp:E2C04_14660

29. Creatinine amidohydrolase (rxn01374_c), EC 3.5.2.10
   Creatinine + H2O <=> Creatine  (cytosol)
   Genes: bcac:CGC64_14060

Genes: bcac:CGC64_04580, lib:E4T55_13080, bcac:CGC64_04585, bcac:CGC64_05695, bcoh:BC6307_06830, mfa:Mfla_0941, bcac:CGC64_11765, chy:CHY_0471, apra:G3A50_21160, bcac:CGC64_12425, bcac:CGC64_05475, bcac:CGC64_13600, bcac:CGC64_05685, bcac:CGC64_05690, bcac:CGC64_05470, bcac:CGC64_05005, bcac:CGC64_03250, loki:Lokiarch_40350, lagg:B0E33_10030, vei:Veis_0353, bcac:CGC64_05465, ndp:E2C04_14660, bcac:CGC64_13605, bcac:CGC64_00870, bcac:CGC64_15705, metf:CFE53_03530, bcac:CGC64_14060